NAD metabolism in Collinsella aerofaciens ATCC 25986
Subsystem of AGORA2 Collinsella aerofaciens ATCC 25986, a genome-scale metabolic model of Collinsella aerofaciens ATCC 25986, version 2.01. It holds 13 reactions and 11 genes.

1. L-aspartate oxidase, EC 1.4.3.16
   L-aspartate + H2O + O2 => Hydrogen peroxide + Ammonium + Oxaloacetate  (cytosol)
   Genes: 411903.6.peg.1132

2. L-aspartate oxidase, EC 1.4.3.16
   L-aspartate + O2 => Hydrogen peroxide + H+ + Iminoaspartate  (cytosol)
   Genes: 411903.6.1132.peg

3. quinolinate synthase, EC 4.1.99.-
   Dihydroxyacetone phosphate + Iminoaspartate => 2 H2O + phosphate + quinolinate(2-)  (cytosol)
   Genes: 411903.6.1133.peg

4. Nicotinate-Nucleotide Diphosphorylase (Carboxylating), EC 2.4.2.19
   2 H+ + 5-Phospho-alpha-D-ribose 1-diphosphate + quinolinate(2-) => CO2 + Nicotinate D-ribonucleotide + Diphosphate  (cytosol)
   Genes: 411903.6.1131.peg

5. Nicotinate-Nucleotide Adenylyltransferase, EC 2.7.7.1, 2.7.7.18
   ATP + H+ + Nicotinate D-ribonucleotide => Deamino-NAD+ + Diphosphate  (cytosol)
   Genes: 411903.6.1892.peg

6. NAD synthase (nh3), EC 6.3.1.5, 6.3.5.1
   ATP + Deamino-NAD+ + Ammonium => AMP + H+ + NAD+ + Diphosphate  (cytosol)
   Genes: 411903.6.368.peg

7. NAD Synthase (Glutamine-Hydrolysing), EC 6.3.5.1
   ATP + Deamino-NAD+ + L-glutamine + H2O => AMP + L-glutamate + H+ + NAD+ + Diphosphate  (cytosol)
   Genes: 411903.6.peg.368

8. Nicotinate-nucleotide dimethylbenzimidazole phosphoribosyltransferase, EC 2.4.2.21
   5,6-Dimethylbenzimidazole + Nicotinate D-ribonucleotide => N1-(5-Phospho-alpha-D-ribosyl)-5,6-dimethylbenzimidazole + H+ + Nicotinate  (cytosol)
   Genes: 411903.6.peg.33

9. NAPRTase, EC 2.4.2.11
   H+ + Nicotinate + 5-Phospho-alpha-D-ribose 1-diphosphate => Nicotinate D-ribonucleotide + Diphosphate  (cytosol)
   Genes: 411903.6.peg.1370

10. Nicotinate D-Ribonucleotide Phosphohydrolase, EC 3.1.3.-, 3.1.3.5
   H2O + Nicotinate D-ribonucleotide => Nicotinate D-ribonucleoside + phosphate  (cytosol)
   Genes: 411903.6.peg.932

11. L-aspartate oxidase, EC 1.4.3.16
   L-aspartate + FMN => Reduced FMN + H+ + Iminoaspartate  (cytosol)
   Genes: 411903.6.peg.1132

12. NAD Kinase, EC 2.7.1.23
   ATP + NAD+ => ADP + H+ + NADP+  (cytosol)
   Genes: 411903.6.peg.58

13. NAD kinase (dTTP), EC 2.7.1.23
   dTTP + NAD+ => dTDP + H+ + NADP+  (cytosol)
   Genes: 411903.6.peg.58

Genes: 411903.6.peg.1132, 411903.6.1132.peg, 411903.6.peg.58, 411903.6.368.peg, 411903.6.peg.368, 411903.6.peg.1370, 411903.6.1892.peg, 411903.6.peg.33, 411903.6.1131.peg, 411903.6.peg.932, 411903.6.1133.peg